AGORA2 Clostridium botulinum H04402 065: Citric acid cycle
Organism: Clostridium botulinum H04402 065
15 reactions and 17 genes.

1. aconitase (half-reaction A, Citrate hydro-lyase) (ACONTa), EC 4.2.1.3
   Citrate <=> cis-Aconitate + H2O  (cytosol)
   Genes: unknown gene and (H04402_RS02280 or WP_014519696.1)
   MetaNetX MNXR443

2. aconitase (half-reaction B, Isocitrate hydro-lyase) (ACONTb), EC 4.2.1.3
   cis-Aconitate + H2O <=> Isocitrate  (cytosol)
   Genes: unknown gene and (H04402_RS02280 or WP_014519696.1)
   MetaNetX MNXR30609

3. isocitrate dehydrogenase NAD (ICDHx), EC 1.1.1.41
   Isocitrate + NAD+ <=> 2-Oxoglutarate + CO2 + NADH  (cytosol)
   Genes: 941968.4.427_8.peg
   MetaNetX MNXR31728

4. isocitrate dehydrogenase (NADP) (ICDHyr), EC 1.1.1.42
   Isocitrate + NADP+ <=> 2-Oxoglutarate + CO2 + NADPH  (cytosol)

5. 2-oxoglutarate dehydrogenase (r0163c), EC 1.2.4.2
   2-Oxoglutarate + H+ + Thiamine diphosphate => 3-Carboxy-1-hydroxypropyl-ThPP + CO2  (cytosol)
   Genes: 941968.4.1700_13.peg or 941968.4.1701_13.peg
   MetaNetX MNXR70375

6. 3-Carboxy-1-hydroxypropyl-ThPP:lipoamide (3CARLPDH), EC 1.2.4.2
   3-Carboxy-1-hydroxypropyl-ThPP + lipoamide <=> S-Succinyldihydrolipoamide + Thiamine diphosphate  (cytosol)
   Genes: 941968.4.1700_13.peg or 941968.4.1701_13.peg
   MetaNetX MNXR79613

7. fumarate reductase (FRD3), EC 1.3.99.1
   2-Demethylmenaquinol 8 + Fumarate => 2-Demethylmenaquinone 8 + Succinate  (cytosol)
   MetaNetX MNXR69006

8. fumarate reductase (FRD7), EC 1.3.99.1
   Fumarate + Ubiquinol-8 => Ubiquinone-8 + Succinate  (cytosol)

9. Fumarase (FUM), EC 4.2.1.2
   Fumarate + H2O <=> L-malate  (cytosol)
   Genes: (H04402_RS17345 or H04402_RS17340) or WP_003357545.1
   Rhea 12463; KEGG R01082; MetaNetX MNXR99705

10. Malate Dehydrogenase (MDH), EC 1.1.1.299, 1.1.1.37
   L-malate + NAD+ <=> H+ + NADH + Oxaloacetate  (cytosol)
   Genes: 941968.4.2685_38.peg
   Rhea 21435; KEGG R00342; MetaNetX MNXR101439

11. ITP oxaloacetate carboxy lyase adding ITP phosphoenolpyruvate forming, irreversible (OAACLi)
   ITP(3-) + Oxaloacetate => CO2 + IDP(3-) + Phosphoenolpyruvate  (cytosol)
   Genes: WP_014521285.1 or H04402_RS12405

12. Oxaloacetate synthase, reversible (OAASr), EC 2.3.3.1, 2.3.3.3, 4.1.3.7
   Citrate + CoA + H+ <=> Acetyl-CoA + H2O + Oxaloacetate  (cytosol)
   Genes: WP_011948183.1
   MetaNetX MNXR1298

13. phosphoenolpyruvate carboxykinase (PPCK), EC 4.1.1.49
   ATP + Oxaloacetate => ADP + CO2 + Phosphoenolpyruvate  (cytosol)
   Genes: 941968.4.1205_20.peg

14. 2-oxoglutarate synthase (irreversible) (OOR2)
   CO2 + Reduced ferredoxin + Succinyl-CoA => 2-Oxoglutarate + CoA + Oxidized ferredoxin + H+  (cytosol)
   Genes: H04402_RS17250 or H04402_RS17240 or H04402_RS17245 or H04402_RS17255

15. succinyl-CoA:enzyme N6-(dihydrolipoyl)lysine S-succinyltransferase, irreversible (r0556ci)
   dihydrolipoamide + Succinyl-CoA => S-Succinyldihydrolipoamide + CoA  (cytosol)
   Genes: 941968.4.1700_13.peg or 941968.4.1701_13.peg